inosine 5'-phosphate degradation in an organism or community that the file does not name
Subsystem of Fischerella-sp-NIES-3754 (paromita98/RECONSTRUCTION-OF-GENOME-SCALE-METABOLIC-MODEL), a genome-scale metabolic model of an organism or community that the file does not name. It holds 28 reactions and 2 genes.

1. Adenosine 5'-monophosphate phosphohydrolase, EC 3.1.3.5
   H2O + AMP => Phosphate + Adenosine  (cytosol)
   Genes: NZ_AP017305_1_5459345_5458563

2. Adenosine:phosphate alpha-D-ribosyltransferase, EC 2.4.2.1
   Phosphate + Adenosine <=> Adenine + Ribose 1-phosphate  (cytosol)
   Genes: NZ_AP017305_1_4699021_4699803

3. Deoxyadenosine:orthophosphate ribosyltransferase, EC 2.4.2.1
   Phosphate + Deoxyadenosine <=> Adenine + deoxyribose-1-phosphate  (cytosol)
   Genes: NZ_AP017305_1_4699021_4699803

4. Deoxyguanosine:orthophosphate ribosyltransferase, EC 2.4.2.1
   Phosphate + Deoxyguanosine <=> Guanine + deoxyribose-1-phosphate  (cytosol)
   Genes: NZ_AP017305_1_4699021_4699803

5. guanosine:phosphate alpha-D-ribosyltransferase, EC 2.4.2.1
   Phosphate + Guanosine <=> Ribose 1-phosphate + Guanine  (cytosol)
   Genes: NZ_AP017305_1_4699021_4699803

6. inosine:phosphate alpha-D-ribosyltransferase, EC 2.4.2.1
   Phosphate + Inosine <=> Ribose 1-phosphate + HYXN  (cytosol)
   Genes: NZ_AP017305_1_4699021_4699803

7. Deoxyinosine:orthophosphate ribosyltransferase, EC 2.4.2.1
   Phosphate + Deoxyinosine <=> HYXN + deoxyribose-1-phosphate  (cytosol)
   Genes: NZ_AP017305_1_4699021_4699803

8. deoxyuridine:orthophosphate 2-deoxy-D-ribosyltransferase, EC 2.4.2.1
   Phosphate + Deoxyuridine <=> Uracil + deoxyribose-1-phosphate  (cytosol)
   Genes: NZ_AP017305_1_4699021_4699803

9. purine-nucleoside:phosphate ribosyltransferase, EC 2.4.2.1
   Phosphate + Nebularine <=> Ribose 1-phosphate + Purine  (cytosol)
   Genes: NZ_AP017305_1_4699021_4699803

10. Cytidine-5'-monophosphate phosphohydrolase, EC 3.1.3.5
   H2O + CMP => Phosphate + Cytidine  (cytosol)
   Genes: NZ_AP017305_1_5459345_5458563

11. Uridine 5'-monophosphate phosphohydrolase, EC 3.1.3.5
   H2O + UMP => Phosphate + Uridine  (cytosol)
   Genes: NZ_AP017305_1_5459345_5458563

12. Inosine 5'-monophosphate phosphohydrolase, EC 3.1.3.5
   H2O + IMP => Phosphate + Inosine  (cytosol)
   Genes: NZ_AP017305_1_5459345_5458563

13. IMP:NAD+ oxidoreductase, EC 1.1.1.205, 1.2.1.14
   H2O + NAD + IMP <=> H+ + NADH + XMP  (cytosol)

14. Xanthosine 5'-phosphate phosphohydrolase, EC 3.1.3.5
   H2O + XMP => Phosphate + Xanthosine  (cytosol)
   Genes: NZ_AP017305_1_5459345_5458563

15. Xanthosine:orthophosphate ribosyltransferase, EC 2.4.2.1
   Phosphate + Xanthosine => Ribose 1-phosphate + XAN  (cytosol)
   Genes: NZ_AP017305_1_4699021_4699803

16. Guanosine 5'-monophosphate phosphohydrolase, EC 3.1.3.5
   H2O + GMP => Phosphate + Guanosine  (cytosol)
   Genes: NZ_AP017305_1_5459345_5458563

17. Thymidylate 5'-phosphohydrolase, EC 3.1.3.5
   H2O + dTMP => Phosphate + Thymidine  (cytosol)
   Genes: NZ_AP017305_1_5459345_5458563

18. 2'-Deoxycytidine 5'-monophosphate phosphohydrolase, EC 3.1.3.5
   H2O + dCMP => Phosphate + Deoxycytidine  (cytosol)
   Genes: NZ_AP017305_1_5459345_5458563

19. 2'-Deoxyguanosine 5'-monophosphate phosphohydrolase, EC 3.1.3.5
   H2O + dGMP => Phosphate + Deoxyguanosine  (cytosol)
   Genes: NZ_AP017305_1_5459345_5458563

20. 2'-Deoxyadenosine 5'-monophosphate phosphohydrolase, EC 3.1.3.5
   H2O + dAMP => Phosphate + Deoxyadenosine  (cytosol)
   Genes: NZ_AP017305_1_5459345_5458563

21. 2'-Deoxyuridine 5'-monophosphate phosphohydrolase, EC 3.1.3.5
   H2O + dUMP => Phosphate + Deoxyuridine  (cytosol)
   Genes: NZ_AP017305_1_5459345_5458563

22. Nicotinamide ribonucleotide phosphohydrolase, EC 3.1.3.5
   H2O + Nicotinamide ribonucleotide => Phosphate + N-Ribosylnicotinamide  (cytosol)
   Genes: NZ_AP017305_1_5459345_5458563

23. N-Ribosylnicotinamide:orthophosphate ribosyltransferase, EC 2.4.2.1
   Phosphate + N-Ribosylnicotinamide => H+ + Ribose 1-phosphate + Nicotinamide  (cytosol)
   Genes: NZ_AP017305_1_4699021_4699803

24. Nicotinate D-ribonucleotide phosphohydrolase, EC 3.1.3.5
   H2O + Nicotinate ribonucleotide => Phosphate + Nicotinate D-ribonucleoside  (cytosol)
   Genes: NZ_AP017305_1_5459345_5458563

25. Nicotinate D-ribonucleoside:orthophosphate ribosyltransferase, EC 2.4.2.1
   Phosphate + Nicotinate D-ribonucleoside => H+ + Ribose 1-phosphate + Niacin  (cytosol)
   Genes: NZ_AP017305_1_4699021_4699803

26. 5'-ribonucleotide phosphohydrolase, EC 3.1.3.5
   H2O + 5'-Ribonucleotide => Phosphate + H+ + Ribonucleoside  (cytosol)
   Genes: NZ_AP017305_1_5459345_5458563

27. 5'-nucleotidase (dIMP), EC 3.1.3.5
   H2O + dIMP => Phosphate + Deoxyinosine  (cytosol)
   Genes: NZ_AP017305_1_5459345_5458563

28. 6-thioinosine 5'-monophosphate:NAD+ oxidoreductase, EC 1.1.1.205, 1.2.1.14
   H2O + NAD + 6-Thioinosine 5'-monophosphate <=> H+ + NADH + 6-Thioxanthine 5'-monophosphate  (cytosol)

Genes: NZ_AP017305_1_5459345_5458563, NZ_AP017305_1_4699021_4699803